# Shigellosis - Escherichia coli O26:H11 11368 (EHEC)
KEGG pathway eoj05131
Organism: Escherichia coli O26:H11 11368 (EHEC) (Prokaryotes > Bacteria > Enterobacteria > Escherichia)
Genes are placed on KEGG's reference pathway by orthology. The organism may not use every step.
Class: Human Diseases > Infectious disease: bacterial

Interactions and regulation (reference wiring, genes placed by orthology)
- alpha-D-Galactosyl-(1->4)-beta-D-galactosyl-(1->4)-beta-D-glucosyl-(1<->1)-ceramide activates ECO26_1600 [stxB].
- ECO26_1600 [stxB] dissociates from ECO26_1599 [stxA].

Genes
- lafA (ECO26_0280): predicted lateral flagellin [K02406]
- fliC (ECO26_2815): flagellin [K02406]
- ECO26_3934: type III secretion protein EprI [K03221]
- escF (ECO26_5287): T3SS structure protein EscF [K03221]
- yadN (ECO26_0144): putative fimbrial-like protein [K07345]
- ycbQ (ECO26_1065): predicted fimbrial-like adhesin protein [K07345]
- ycbU (ECO26_1069): predicted fimbrial-like adhesin protein [K07345]
- ECO26_2105: putative type 1 fimbrial protein precursor [K07345]
- yraH (ECO26_4247): predicted fimbrial-like adhesin protein [K07345]
- ECO26_4850: putative type 1 fimbrial protein [K07345]
- ECO26_5055: putative fimbrial major protein precursor [K07345]
- ECO26_5059: putative fimbrial adhesin protein [K07345]
- fimA (ECO26_5511): major type 1 subunit fimbrin (pilin) FimA [K07345]
- ECO26_1599: Shiga toxin 1 subunit A [K11006]
- ECO26_1600: Shiga toxin 1 subunit B [K11007]
- espG (ECO26_5250): T3SS secreted effector EspG [K12785]
- ECO26_1525: secreted effector OspE [K13793]
- ECO26_1814: secreted effector OspE [K13793]
- ECO26_3933: type III secretion protein EprJ [K22487]
- ECO26_5293: T3SS secreted effector NleE-homolog [K23654]

Modules complete in this genome
- EHEC pathogenicity signature, Shiga toxin (M00363)
